Path2Models BMID000000140770: Inositol phosphate metabolism
Organism: Bartonella grahamii (strain as4aup)
5 reactions and 5 genes.
The model assigns no subsystems; reactions are grouped by the KEGG pathway of their KEGG reaction, so a group may be only a fragment of its pathway. Arrows are two-way because the pipeline did not curate directions.

1. D-glyceraldehyde-3-phosphate aldose-ketose-isomerase (MNXR5115_i), EC 5.3.1.1
   glycerone phosphate ⇌ D-glyceraldehyde 3-phosphate  (intracellular)
   Genes: Bgr_06500 or MetaCyc_GJI6_648_MONOMER

2. 1D-myo-Inositol 4-phosphate phosphohydrolase (MNXR3547_i), EC 3.1.3.25
   H2O + 1D-myo-inositol 4-phosphate(2-) ⇌ myo-inositol + phosphate  (intracellular)
   Genes: Bgr_02790 or Bgr_18420

3. 1D-myo-Inositol 3-phosphate phosphohydrolase (MNXR3546_i), EC 3.1.3.25
   H2O + 1D-myo-inositol 3-phosphate(2-) ⇌ myo-inositol + phosphate  (intracellular)
   Genes: Bgr_02790 or Bgr_18420 or MetaCyc_GJI6_279_MONOMER

4. 1D-myo-Inositol 1-phosphate phosphohydrolase (MNXR3542_i), EC 3.1.3.25
   H2O + 1D-myo-inositol 1-phosphate(2-) ⇌ myo-inositol + phosphate  (intracellular)
   Genes: Bgr_02790 or Bgr_18420 or MetaCyc_GJI6_279_MONOMER

5. 1D-myo-inositol-3-phosphate lyase (isomerizing) (MNXR60386_i), EC 5.5.1.4
   beta-D-glucose 6-phosphate(2-) ⇌ 1D-myo-inositol 3-phosphate(2-)  (intracellular)